Pyruvate metabolism in an organism or community that the file does not name
Subsystem of ML_bin_33_pep (JianfengLiu1/Biohydrogen_GEMs_iMeta), a genome-scale metabolic model of an organism or community that the file does not name. It holds 7 reactions and 10 genes.
The model file names no subsystems; reactions are grouped by the subsystem or pathway that their identifiers have in BiGG, VMH, KEGG or MetaCyc, so a group may be only a fragment of its pathway.

1. Acetate kinase, EC 2.7.2.1, 2.7.2.15
   Acetate + ATP <=> Acetyl phosphate + ADP  (cytosol)
   Genes: ML_bin_33_GM000593
   Rhea 11352, 11353; KEGG R00315; MetaNetX MNXR95269

2. Phosphotransacetylase, EC 2.3.1.8
   Acetyl-CoA + Phosphate <=> Acetyl phosphate + CoA  (cytosol)
   Genes: ML_bin_33_GM000438 or ML_bin_33_GM000592 or ML_bin_33_GM000594
   Rhea 19521, 19522; KEGG R00230; MetaNetX MNXR103319

3. Acetyl-CoA synthetase, EC 6.2.1.1
   Acetate + ATP + CoA => Acetyl-CoA + AMP + Diphosphate  (cytosol)
   Genes: ML_bin_33_GM000637
   Rhea 23176, 23177; KEGG R00235; MetaNetX MNXR95413

4. Alcohol dehydrogenase  reverse rxn  acetaldehyde   ethanol, EC 1.1.1.1, 1.1.1.71
   Acetaldehyde + H+ + NADH <=> Ethanol + NAD+  (cytosol)
   Genes: ML_bin_33_GM000021 or ML_bin_33_GM000414
   Rhea 25290, 25291; KEGG R00754; MetaNetX MNXR95725

5. D-lactate dehydrogenase, EC 1.1.1.28
   D-Lactate + NAD+ <=> H+ + NADH + Pyruvate  (cytosol)
   Rhea 16369, 16370; KEGG R00704; MetaNetX MNXR101037

6. Pyruvate formate lyase, EC 2.3.1.54
   CoA + Pyruvate => Acetyl-CoA + Formate  (cytosol)
   Genes: ML_bin_33_GM000443 or ML_bin_33_GM000444
   Rhea 11844, 11845; KEGG R00212; MetaNetX MNXR102514

7. Sodium transport out via ABC system, EC 3.6.3.15, 3.6.3.7
   ATP [cytosol] + H2O [cytosol] + Sodium [cytosol] => ADP [cytosol] + H+ [cytosol] + Sodium [extracellular space] + Phosphate [cytosol]
   Genes: ML_bin_33_GM000268
   Rhea 14633, 14634; MetaNetX MNXR101802